Phosphatidylethanolamine Biosynthesis PE(22:0/PGJ2) (SMP0127578, PW129197)

Organism: Homo sapiens
Category: Metabolite Pathway / Metabolic

Summary:
Phosphatidylethanolamines (PE) are a class of phospholipids that incorporate a phosphoric acid headgroup into a diacylglycerol backbone. They are the second most abundant phospholipid in eukaryotic cell membranes, and contrary to phosphatidylcholine, it is concentrated with phosphatidylserine in the cell membrane's inner leaflet. In Homo sapiens, there exist two phosphatidylethanolamine biosynthesis pathways. In the visualization, all enzymes that are dark green in colour are membrane-localized. The first pathway synthesizes phosphatidylethanolamine from ethanolamine via the Kennedy pathway. First, the cytosol-localized enzyme choline/ethanolamine kinase catalyzes the conversion of choline into phosphocholine. Second, choline-phosphate cytidylyltransferase, localized to the endoplasmic reticulum membrane, catalyzes the conversion of phosphocholine to CDP-choline. Last, choline/ethanolaminephosphotransferase catalyzes phosphatidylcholine biosynthesis from CDP-choline. It requires either magnesium or manganese ions as cofactors. Phosphatidylethanolamine is also synthesized from phosphatidylserine at the mitochondrial inner membrane by phosphatidylserine decarboxylase. Phosphatidylserine, itself, is synthesized using a base-exchange reaction with phosphatidylcholine. This reaction is catalyzed by phosphatidylserine synthase which is located in the endoplasmic reticulum membrane.

Reactions among these elements:
1. Ethanolamine + Adenosine triphosphate => O-Phosphoethanolamine + Adenosine diphosphate + Hydrogen Ion; catalysed by Choline/ethanolamine kinase (CHKA)
2. Cytidine triphosphate + O-Phosphoethanolamine => Pyrophosphate + CDP-ethanolamine; catalysed by Ethanolamine-phosphate cytidylyltransferase (PCYT2)

Proteins:
Choline/ethanolamine kinase (CHKB, Q9Y259); Ethanolamine-phosphate cytidylyltransferase (PCYT2, Q99447); PhosphatidylSerine SYnthase; Choline/EthanolaminePhosphoTransferase

Genes in the diagram:
CHKA, PTDSS1, PISD, CEPT1

Metabolites:
Adenosine diphosphate; Adenosine triphosphate; Carbon dioxide; CDP-ethanolamine; Choline; Cytidine monophosphate; Cytidine triphosphate; Ethanolamine; Hydrogen Ion; L-Serine; O-Phosphoethanolamine; Phosphatidylcholine; Pyrophosphate

References:
PMID 22791820, PMID 10893425, PMID 19915674, PMID 1618328, PMID 16554811, PMID 15489334, PMID 9083101, PMID 14702039